A KEGG organism pathway
Organism: Clostridium butyricum (Prokaryotes > Bacteria > Clostridia > Clostridium)
The steps and any description are KEGG's general ones. This genome's genes are matched to them by orthology.

## Reactions
* Nitrogen => Ammonia. 16 ATP + Nitrogen + 8 Reduced ferredoxin + 8 H+ + 16 H2O <=> 16 Orthophosphate + 16 ADP + 8 Oxidized ferredoxin + 2 Ammonia + Hydrogen (R05185, EC 1.18.6.1). Catalysed by nitrogenase molybdenum-iron protein alpha chain: ATN24_18590; nitrogenase iron protein NifH: nifH (ATN24_18575); nitrogenase molybdenum-iron protein beta chain: ATN24_18595.

The pathway described above: Nitrogen cycle - Clostridium butyricum
KEGG pathway cbut01310
Class: Pathway map

## Modules complete in this genome
* Nitrogen fixation, nitrogen => ammonia (M00175)
